Lysine biosynthesis in Acinetobacter baumannii strain 470.1575
Subsystem of iCN718 strain model 470.1575, a genome-scale metabolic model of Acinetobacter baumannii strain 470.1575. It holds 11 reactions and 14 genes.

1. Succinyldiaminopimelate transaminase (SDPTA), EC 2.6.1.17
   2-Oxoglutarate + N-Succinyl-LL-2,6-diaminoheptanedioate <-> L-Glutamate + N-Succinyl-2-L-amino-6-oxoheptanedioate  (cytosol)
   Genes: ABAYE2181

2. Succinyl-diaminopimelate desuccinylase (SDPDS), EC 3.5.1.18
   H2O + N-Succinyl-LL-2,6-diaminoheptanedioate -> LL-2,6-Diaminoheptanedioate + Succinate  (cytosol)
   Genes: ABAYE0676

3. Diaminopimelate epimerase (DAPE), EC 5.1.1.7
   LL-2,6-Diaminoheptanedioate <-> Meso-2,6-Diaminoheptanedioate  (cytosol)
   Genes: ABAYE0861

4. Diaminopimelate decarboxylase (DAPDC), EC 4.1.1.20
   Meso-2,6-Diaminoheptanedioate + H+ -> CO2 + L-Lysine  (cytosol)
   Genes: ABAYE0860

5. Lysyl-tRNA synthetase (LYSTRS), EC 6.1.1.6
   ATP C10H12N5O13P3 + L-Lysine + TRNA(Lys) -> AMP C10H12N5O7P + L-Lysine-tRNA (Lys) + Diphosphate  (cytosol)
   Genes: ABAYE0854 or ABAYE2794

6. Dihydrodipicolinate synthase (DHDPS)
   L-Aspartate 4-semialdehyde + Pyruvate -> 2,3-Dihydrodipicolinate + 2 H2O + H+  (cytosol)
   Genes: ABAYE0058 or ABAYE2388 or ABAYE2878 or ABAYE3671

7. Dihydrodipicolinate reductase (NADH) reversible (DHDPRx_r), EC 1.3.1.26
   2,3-Dihydrodipicolinate + H+ + NADH -> NAD+ + 2,3,4,5-Tetrahydrodipicolinate  (cytosol)
   Genes: ABAYE0036

8. Tetrahydrodipicolinate succinylase (THDPS), EC 2.3.1.117
   H2O + Succinyl-CoA + 2,3,4,5-Tetrahydrodipicolinate -> CoA + N-Succinyl-2-L-amino-6-oxoheptanedioate  (cytosol)
   Genes: ABAYE0923

9. Dihydrodipicolinate reductase (NADPH) (DHDPRy), EC 1.3.1.26
   2,3-Dihydrodipicolinate + H+ + NADPH -> NADP+ + 2,3,4,5-Tetrahydrodipicolinate  (cytosol)
   Genes: ABAYE0036

10. Homoserine dehydrogenase  NADH   irreversible (HSDxi), EC 1.1.1.3
   L-Aspartate 4-semialdehyde + H+ + NADH <-> L-Homoserine + NAD+  (cytosol)
   Genes: ABAYE1937 or ABAYE3530

11. Homoserine dehydrogenase (NADPH) (HSDy), EC 1.1.1.3
   L-Homoserine + NADP+ <-> L-Aspartate 4-semialdehyde + H+ + NADPH  (cytosol)
   Genes: ABAYE1937 or ABAYE3530